Tyrosine metabolism in Phocaeicola massiliensis
Subsystem of Bacteroides_massiliensis_B846dnLKV334 (opencobra/cobratoolbox), a genome-scale metabolic model of Phocaeicola massiliensis. It holds 5 reactions and 8 genes.

reaction | equation | compartment | EC | gene rule | PMID
3,4-Dihydroxyphenylethyleneglycol:NAD+ oxidoreductase | H+ + NADH + 3,4-Dihydroxymandelaldehyde <=> NAD+ + 3,4-Dihydroxyphenylethyleneglycol | cytosol | 1.1.1.1 | g.29559.CDS.2285 | -
Arogenate dehydrogenase (NAD+) | NAD+ + L-Arogenate <=> NADH + CO2 + L-tyrosine | cytosol | - | 1121098.3.peg.2208 | -
tyrosine transaminase | 2-Oxoglutarate + L-tyrosine <=> L-glutamate(1-) + 3-(4-hydroxyphenyl)pyruvate | cytosol | 2.6.1.1, 2.6.1.5, 2.6.1.57 | (g.29559.CDS.897 or g.29559.CDS.2770 or g.29559.CDS.701 or g.29559.CDS.1013) or g.29559.CDS.2770 or (unknown gene and g.29559.CDS.2667) | -
prephenate dehydrogenase | NAD+ + Prephenate => NADH + CO2 + 3-(4-hydroxyphenyl)pyruvate | cytosol | 1.3.1.12 | 1121098.3.peg.2208 | -
PrephenateNADP+ oxidoreductase(decarboxylating) | NADP+ + Prephenate => NADPH + CO2 + 3-(4-hydroxyphenyl)pyruvate | cytosol | 1.3.1.13 | g.29559.CDS.2055 | -

Genes: g.29559.CDS.2285, 1121098.3.peg.2208, g.29559.CDS.2055, g.29559.CDS.897, g.29559.CDS.2770, g.29559.CDS.701, g.29559.CDS.1013, g.29559.CDS.2667